flavin biosynthesis I (bacteria and plants) in an organism or community that the file does not name
Subsystem of Fischerella-sp-NIES-3754 (paromita98/RECONSTRUCTION-OF-GENOME-SCALE-METABOLIC-MODEL), a genome-scale metabolic model of an organism or community that the file does not name. It holds 10 reactions and 3 genes.

1. GTP 7,8-8,9-dihydrolase (diphosphate-forming) (rxn00300_c0), EC 3.5.4.25
   3 H2O + GTP -> PPi + 3 H+ + Formate + 2,5-Diamino-6-(5'-phosphoribosylamino)-4-pyrimidineone  (cytosol)
   Genes: NZ_AP017305_1_2263978_2265549

2. 2,5-Diamino-6-hydroxy-4-(5-phosphoribosylamino)-pyrimidine 2-aminohydrolase (rxn02475_c0), EC 3.5.4.26
   H2O + H+ + 2,5-Diamino-6-(5'-phosphoribosylamino)-4-pyrimidineone -> NH3 + 5-Amino-6--5-phosphoribosylaminouracil  (cytosol)
   Genes: NZ_AP017305_1_1525025_1526086

3. 5-amino-6-(5-phosphoribitylamino)uracil:NADP+ 1'-oxidoreductase (rxn02474_c0), EC 1.1.1.193
   NADP + 5-Amino-6--5-phosphoribitylaminouracil <-> H+ + NADPH + 5-Amino-6--5-phosphoribosylaminouracil  (cytosol)
   Genes: NZ_AP017305_1_1525025_1526086

4. D-ribulose 5-phosphate formate-lyase (L-3,4-dihydroxybutan-2-one 4-phosphate-forming) (rxn05040_c0), EC 4.1.99.12
   D-Ribulose5-phosphate -> H+ + Formate + 3-4-dihydroxy-2-butanone4-phosphate  (cytosol)
   Genes: NZ_AP017305_1_2263978_2265549

5. 5-amino-6-(D-ribitylamino)uracil butanedionetransferase (rxn03080_c0), EC 2.5.1.78
   4--1-D-Ribitylamino-5-aminouracil + 3-4-dihydroxy-2-butanone4-phosphate <-> 2 H2O + Phosphate + H+ + 6-7-Dimethyl-8--1-D-ribityllumazine  (cytosol)

6. 6,7-Dimethyl-8-(1-D-ribityl)lumazine:6,7-dimethyl-8-(1-D-ribityl)lumazine 2,3-butanediyltransferase (rxn00048_c0), EC 2.5.1.9
   H+ + 2 6-7-Dimethyl-8--1-D-ribityllumazine -> Riboflavin + 4--1-D-Ribitylamino-5-aminouracil  (cytosol)

7. ATP:riboflavin 5'-phosphotransferase (rxn00392_c0), EC 2.7.1.26
   Riboflavin + ATP -> H+ + ADP + FMN  (cytosol)
   Genes: NZ_AP017305_1_5456662_5455829

8. ATP:FMN adenylyltransferase (rxn00122_c0), EC 2.7.7.2
   ATP + FMN <-> PPi + FAD  (cytosol)
   Genes: NZ_AP017305_1_5456662_5455829

9. 2,5-diamino-6-ribitylamino-4(3H)-pyrimidinone 5'-phosphate deaminase (rxn10506_c0), EC 3.5.4.26
   H2O + H+ + 2,5-diamino-6-ribitylamino-4(3H)-pyrimidinone 5'-phosphate -> NH3 + 5-Amino-6--5-phosphoribitylaminouracil  (cytosol)
   Genes: NZ_AP017305_1_1525025_1526086

10. pyrimidine phosphatase (rxn05039_c0), EC 3.1.3.104
   H2O + 5-Amino-6--5-phosphoribitylaminouracil -> Phosphate + 4--1-D-Ribitylamino-5-aminouracil  (cytosol)